One subsystem of SRR9220169.asm1 (Gibbons-Lab/2021_microbiome_course_data), a genome-scale metabolic model of an organism or community that the file does not name: 7 reactions and 9 genes.
The model file names no subsystems; reactions are grouped by the subsystem or pathway that their identifiers have in BiGG, VMH, KEGG or MetaCyc, so a group may be only a fragment of its pathway.

reaction | equation | compartment | EC | gene rule | PMID
CHOLD3 | Choline + NADP+ -> Betaine aldehyde + H+ + NADPH | cytosol | - | k141_28_32 | -
Betaine-aldehyde dehydrogenase | Betaine aldehyde + H2O + NAD+ -> Glycine betaine + 2 H+ + NADH | cytosol | 1.2.1.8 | k141_34_42 | -
L-cysteine | Hydrogen sulfide + L-Serine <-> L-Cysteine + H2O | cytosol | 4.2.1.22, 4.4.1.1 | k141_37_155 | -
Glycine-cleavage complex | Glycine + H+ + Lipoylprotein S2X -> S Aminomethyldihydrolipoylprotein CH6NS2X + CO2 | cytosol | 1.4.4.2 | k141_29_202 or k141_51_50 | -
2-Oxobutanoate dehydrogenase, cytosolic | 2-Oxobutanoate + CoA + NAD+ -> CO2 + NADH + Propanoyl-CoA | cytosol | - | (k141_51_47 and k141_51_48 and k141_51_49) or (k141_51_47 and k141_51_48 and k141_51_49 and k141_51_50) | -
Serine racemase | L-Serine <-> D-Serine | cytosol | 5.1.1.10, 5.1.1.18 | k141_28_69 | -
ALAS | Glycine + H+ + Succinyl-CoA <-> 5-Amino-4-oxopentanoate + CO2 + CoA | cytosol | - | - | -

Subsystem: Glycine, serine and threonine metabolism